Escherichia_coli_K12_SEED_model (yw595/SEED): Streptomycin biosynthesis
Organism: Escherichia coli K-12
5 reactions and 5 genes.
The model file names no subsystems; reactions are grouped by the subsystem or pathway that their identifiers have in BiGG, VMH, KEGG or MetaCyc, so a group may be only a fragment of its pathway.

- Glucose-1-phosphate + TTP <=> PPi + dTDPglucose in the cytosol. dTTP:alpha-D-glucose-1-phosphate thymidylyltransferase (EC 2.7.7.33), encoded by b2039orb3789.
- dTDPglucose => H2O + dTDP-4-oxo-6-deoxy-D-glucose in the cytosol. dTDPglucose 4,6-hydro-lyase (EC 4.2.1.46), encoded by b3788orb2041.
- dTDP-4-oxo-6-deoxy-D-glucose <=> dTDP-4-oxo-L-rhamnose in the cytosol. dTDP-4-dehydro-6-deoxy-D-glucose 3,5-epimerase (EC 5.1.3.13), encoded by rfbC [b2038].
- NADP + dTDP-rhamnose <=> NADPH + H+ + dTDP-4-oxo-L-rhamnose in the cytosol. dTDP-6-deoxy-L-mannose:NADP+ 4-oxidoreductase (EC 1.1.1.133), encoded by rfbD [b2040].
- ATP + D-Glucose <=> ADP + D-glucose-6-phosphate in the cytosol. ATP:D-glucose 6-phosphotransferase (EC 2.7.1.2), encoded by glk [b2388].